Folate biosynthesis in Arthrobacter crystallopoietes DSM 20117
Subsystem of EMBL GEMs Arthrobacter crystallopoietes DSM 20117, a genome-scale metabolic model of Arthrobacter crystallopoietes DSM 20117. It holds 3 reactions and 2 genes.
The model file names no subsystems; reactions are grouped by the subsystem or pathway that their identifiers have in BiGG, VMH, KEGG or MetaCyc, so a group may be only a fragment of its pathway.

1. Dihydroneopterin aldolase
   Dihydroneopterin -> Glycolaldehyde + 2 Amino 4 hydroxy 6 hydroxymethyl 7 8 dihydropteridine  (cytosol)
   Genes: WP_074703138.1

2. Dihydropteroate synthase
   4-Aminobenzoate + 2 Amino 4 hydroxy 6 hydroxymethyl 7 8 dihydropteridine -> Dihydropteroate + H2O  (cytosol)
   Genes: WP_083339802.1

3. PABB, EC 2.6.1.85
   Chorismate + Ammonium -> 4-amino-4-deoxychorismate + H2O  (cytosol)